One subsystem of Path2Models BMID000000141060, a genome-scale metabolic model of Burkholderia pseudomallei (strain 668): 15 reactions and 48 genes.
The model assigns no subsystems; reactions are grouped by the KEGG pathway of their KEGG reaction, so a group may be only a fragment of its pathway. Arrows are two-way because the pipeline did not curate directions.

1. O3-acetyl-L-serine:hydrogen-sulfide 2-amino-2-carboxyethyltransferase, EC 2.5.1.47, 2.5.1.49, 2.5.1.65, 4.2.99.8
   acetate + L-cysteine zwitterion ⇌ O-acetyl-L-serine zwitterion + hydrogen sulfide  (intracellular)
   Genes: BURPS668_2001 or BURPS668_2508 or BURPS668_2874 or BURPS668_A1534 or MetaCyc_GJ9C_4348_MONOMER or MetaCyc_GJ9C_5488_MONOMER or MetaCyc_GJ9C_2502_MONOMER or MetaCyc_GJ9C_1998_MONOMER or MetaCyc_GJ9C_2868_MONOMER

2. acetyl-CoA:L-serine O-acetyltransferase, EC 2.3.1.30
   CoA + O-acetyl-L-serine zwitterion ⇌ acetyl-CoA(4-) + L-serine  (intracellular)
   Genes: BURPS668_2551 or BURPS668_A0062 or BURPS668_A1908 or MetaCyc_GJ9C_5847_MONOMER or MetaCyc_GJ9C_3209_MONOMER or MetaCyc_GJ9C_4064_MONOMER or MetaCyc_GJ9C_2545_MONOMER

3. O4-succinyl-L-homoserine:hydrogen sulfide S-(3-amino-3-carboxypropyl)transferase, EC 2.5.1.-, 2.5.1.48, 4.2.99.9
   O-succinyl-L-homoserinate(1-) + hydrogen sulfide ⇌ homocysteine zwitterion + succinate(2-)  (intracellular)
   Genes: BURPS668_A2437 or MetaCyc_GJ9C_6359_MONOMER

4. Taurine, 2-oxoglutarate:O2 oxidoreductase (sulfite-forming), EC 1.14.11.17
   CO(2) + ammonioacetaldehyde + succinate(2-) + HSO(3)(-) ⇌ 2-oxoglutarate + taurine + dioxygen  (intracellular)
   Genes: BURPS668_2520 or BURPS668_A0908 or BURPS668_A1214 or BURPS668_A1640 or BURPS668_A2223 or MetaCyc_GJ9C_6149_MONOMER

5. alkanesulfonate, reduced-FMN:oxygen oxidoreductase, EC 1.14.14.5
   2 H(+) + H2O + aldehyde + flavin mononucleotide + HSO(3)(-) ⇌ FMNH2 + dioxygen + an alkanesulfonate  (intracellular)
   Genes: MetaCyc_GJ9C_1818_MONOMER

6. hydrogen-sulfide:NADP+ oxidoreductase, EC 1.8.1.2, 1.8.2.2
   3 H2O + 3 NADP(+) + hydrogen sulfide ⇌ 3 H(+) + 3 NADPH + HSO(3)(-)  (intracellular)
   Genes: BURPS668_1006 or BURPS668_1435 or BURPS668_A1752 or BURPS668_A2078 or MetaCyc_GJ9C_1433_MONOMER

7. adenosine 3',5'-bisphosphate,sulfite:oxidized-thioredoxin oxidoreductase (3'-phosphoadenosine-5'-phosphosulfate -forming), EC 1.8.4.8
   H(+) + thioredoxin disulfide + adenosine 3',5'-bisphosphate + HSO(3)(-) ⇌ thioredoxin + 3'-phosphoadenosine-5'-phosphosulfate  (intracellular)
   Genes: BURPS668_1008 or MetaCyc_GJ9C_1433_MONOMER or MetaCyc_GJ9C_1007_MONOMER

8. ATP:adenylylsulfate 3'-phosphotransferase, EC 2.7.1.25
   H(+) + 3'-phosphoadenosine-5'-phosphosulfate + ADP ⇌ adenosine 5'-phosphosulfate + ATP  (intracellular)
   Genes: BURPS668_2526 or BURPS668_2676 or BURPS668_A2763 or MetaCyc_GJ9C_6681_MONOMER or MetaCyc_GJ9C_2520_MONOMER or MetaCyc_GJ9C_2670_MONOMER

9. ATP:sulfate adenylyltransferase, EC 2.7.7.4
   H(+) + ATP + sulfate ⇌ diphosphate(3-) + adenosine 5'-phosphosulfate  (intracellular)
   Genes: BURPS668_1009 or BURPS668_1010 or BURPS668_2510 or BURPS668_A1702 or MetaCyc_GJ9C_5649_MONOMER or MetaCyc_GJ9C_1008_MONOMER or MetaCyc_GJ9C_1009_MONOMER or MetaCyc_GJ9C_2504_MONOMER

10. 3'-Phospho-5'-adenylyl sulfate 3'-phosphohydrolase, EC 3.1.3.7
   H2O + 3'-phosphoadenosine-5'-phosphosulfate ⇌ adenosine 5'-phosphosulfate + phosphate  (intracellular)
   Genes: BURPS668_2526 or BURPS668_2676 or BURPS668_A2763

11. ADP:sulfate adenylyltransferase, EC 2.7.7.5
   H(+) + sulfate + ADP ⇌ adenosine 5'-phosphosulfate + phosphate  (intracellular)
   Genes: BURPS668_1009 or BURPS668_1010 or BURPS668_2510 or BURPS668_A1702

12. Adenylylsulfate sulfohydrolase, EC 3.6.2.1
   H2O + adenosine 5'-phosphosulfate ⇌ 2 H(+) + AMP + sulfate  (intracellular)
   Genes: BURPS668_1009 or BURPS668_1010 or BURPS668_2510 or BURPS668_A1702

13. Hydrogen-sulfide:ferredoxin oxidoreductase, EC 1.8.7.1
   8 H(+) + 3 reduced ferredoxin + HSO(3)(-) ⇌ 3 oxidized ferredoxin + 3 H2O + hydrogen sulfide  (intracellular)
   Genes: BURPS668_1006 or BURPS668_1435 or BURPS668_A1752 or BURPS668_A2078 or MetaCyc_GJ9C_1005_MONOMER or MetaCyc_GJ9C_1433_MONOMER

14. hydrogen-sulfide:acceptor oxidoreductase, EC 1.8.99.1
   3 H2O + hydrogen sulfide + an oxidized electron acceptor ⇌ 6 H(+) + AH2 + HSO(3)(-)  (intracellular)
   Genes: BURPS668_1006 or BURPS668_1435 or BURPS668_A1752 or BURPS668_A2078 or MetaCyc_GJ9C_1433_MONOMER

15. thiosulfate:cyanide sulfurtranserase, EC 2.8.1.1
   H(+) + hydrogen cyanide + trioxidosulfanidosulfate(1-) ⇌ H(+) + isothiocyanic acid + HSO(3)(-)  (intracellular)
   Genes: MetaCyc_GJ9C_5848_MONOMER

Subsystem: Sulfur metabolism